One subsystem of AGORA2 Pseudomonas putida ND6, a genome-scale metabolic model of Pseudomonas putida ND6, version 2.01: 47 reactions and 43 genes.
Reactions are grouped by the subsystem they have in other AGORA2 strains.

- 2-methylbutanoyl-CoA(4-) + dihydrolipoamide <=> S-(2-Methylbutanoyl)-dihydrolipoamide + Coenzyme A in the cytoplasm. (S)-2-methylbutanoyl-CoA:enzyme N6-(dihydrolipoyl)lysine S-(2-methylbutanoyl)transferase (EC 2.3.1.168), encoded by YSA_RS20820.
- dihydrolipoamide + Isovaleryl-CoA <=> S-(2-Methylbutanoyl)-dihydrolipoamide + Coenzyme A in the cytoplasm. 3-methylbutanoyl-CoA:enzyme N6-(dihydrolipoyl)lysine (EC 2.3.1.168), encoded by YSA_RS20820.
- 2-Methyl-1-hydroxybutyl-TPP + lipoamide <=> S-(2-Methylbutanoyl)-dihydrolipoamide + Thiamine diphosphate in the cytoplasm. LPAMMBT2 (EC 1.2.4.4), encoded by YSA_RS20830 and YSA_RS20825.
- 3-methyl-2-oxobutanoate + proton + Thiamine diphosphate => 2-Methyl-1-hydroxypropyl-TPP + Carbon dioxide in the cytoplasm. Branched-chain alpha-keto acid dehydrogenase, E1 component, beta subunit (EC 1.2.4.4), encoded by YSA_RS20830 and YSA_RS20825.
- 2-Methyl-1-hydroxypropyl-TPP + lipoamide <=> S-(2-Methylpropanoyl)-dihydrolipoamide + Thiamine diphosphate in the cytoplasm. LPAMMPT (EC 1.2.4.4), encoded by YSA_RS20830 and YSA_RS20825.
- dihydrolipoamide + isobutyryl-CoA(4-) <=> S-(2-Methylpropanoyl)-dihydrolipoamide + Coenzyme A in the cytoplasm. 2-methylpropanoyl-coa[c]:enzyme N6-(dihydrolipoyl)lysine (EC 2.3.1.168), encoded by YSA_RS20820.
- 3-methyl-2-oxopentanoate + proton + Thiamine diphosphate => 2-Methyl-1-hydroxybutyl-TPP + Carbon dioxide in the cytoplasm. 3 methyl 2 oxopentanoate decarboxylase (EC 1.2.4.4), encoded by YSA_RS20825 and YSA_RS20830.
- 4-methyl-2-oxopentanoate + proton + Thiamine diphosphate => 3-Methyl-1-hydroxybutyl-TPP + Carbon dioxide in the cytoplasm. 4-methyl-2-oxopentanoate decarboxylase (EC 1.2.4.4), encoded by YSA_RS20830 and YSA_RS20825.
- 3-Methyl-1-hydroxybutyl-TPP + lipoamide <=> S-(3-Methylbutanoyl)-dihydrolipoamide + Thiamine diphosphate in the cytoplasm. LPAMMBT (EC 1.2.4.4), encoded by YSA_RS20825 and YSA_RS20830.
- 2-Oxobutanoate + Hydroxy ethyl Thiamin diphosphate <=> (S)-2-Aceto-2-hydroxybutanoate + Thiamine diphosphate in the cytoplasm. (S)-2-Aceto-2-hydroxybutanoate pyruvate-lyase (carboxylating) (EC 2.2.1.6), encoded by 231023.4.1608_7.peg or 231023.4.1609_6.peg or 231023.4.3875_6.peg.
- (S)-2-Aceto-2-hydroxybutanoate <=> (R)-3-Hydroxy-3-methyl-2-oxopentanoate in the cytoplasm. (S)-2-Aceto-2-hydroxybutanoate isomerase (EC 1.1.1.86, 5.4.99.3), encoded by YSA_RS08935.
- (R)-2,3-Dihydroxy-3-methylpentanoate + Nicotinamide adenine dinucleotide phosphate <=> (R)-3-Hydroxy-3-methyl-2-oxopentanoate + proton + Nicotinamide adenine dinucleotide phosphate - reduced in the cytoplasm. (R)-2,3-Dihydroxy-3-methylpentanoate:NADP+ oxidoreductase (EC 1.1.1.86), encoded by YSA_RS08935.
- (S)-2-Aceto-2-hydroxybutanoate + proton + Nicotinamide adenine dinucleotide phosphate - reduced <=> (R)-2,3-Dihydroxy-3-methylpentanoate + Nicotinamide adenine dinucleotide phosphate in the cytoplasm. ketol-acid reductoisomerase (2-Acetolactate) (EC 1.1.1.86), encoded by 231023.4.1607.peg.
- (R)-2,3-Dihydroxy-3-methylpentanoate => 3-methyl-2-oxopentanoate + Water in the cytoplasm. Dihydroxy-acid dehydratase (2,3-dihydroxy-3-methylpentanoate) (EC 4.2.1.9), encoded by 231023.4.2122.peg.
- 2-Oxoglutarate + L-isoleucine <=> 3-methyl-2-oxopentanoate + L-glutamate in the cytoplasm. Isoleucine Transaminase (EC 2.6.1.42), encoded by 231023.4.6_18.peg.
- 2-Oxoglutarate + L-leucine <=> 4-methyl-2-oxopentanoate + L-glutamate in the cytoplasm. Leucine Transaminase (EC 2.6.1.42, 2.6.1.6, 2.6.1.67), encoded by 231023.4.6_18.peg.
- 4-methyl-2-oxopentanoate + Coenzyme A + Nicotinamide adenine dinucleotide <=> Carbon dioxide + Isovaleryl-CoA + Nicotinamide adenine dinucleotide - reduced in the cytoplasm. 2-oxoisovalerate dehydrogenase (acylating; 4-methyl-2-oxopentaoate) (EC 1.2.1.25), no gene assigned.
- Flavin adenine dinucleotide oxidized + Isovaleryl-CoA <=> 3-methylbut-2-enoyl-CoA(4-) + Flavin adenine dinucleotide reduced in the cytoplasm. 3-Methylbutanoyl-CoA:(acceptor) 2,3-oxidoreductase (EC 1.3.8.4), encoded by YSA_RS22520.
- 3-methylbut-2-enoyl-CoA(4-) + ATP + Bicarbonate <=> trans-3-methylglutaconyl-CoA(5-) + ADP + proton + hydrogenphosphate in the cytoplasm. Methylcrotonyl-CoA carboxylase (EC 6.4.1.4), encoded by YSA_RS22505 or (YSA_RS22515 and unknown gene).
- Hydroxymethylglutaryl-CoA <=> trans-3-methylglutaconyl-CoA(5-) + Water in the cytoplasm. (S)-3-Hydroxy-3-methylglutaryl-CoA hydro-lyase (EC 4.2.1.18), encoded by YSA_RS22510.
- 2-Oxoglutarate + L-valine <=> 3-methyl-2-oxobutanoate + L-glutamate in the cytoplasm. Valine Transaminase (EC 2.6.1.42, 2.6.1.6), encoded by 231023.4.6_18.peg.
- 3-Carboxy-3-hydroxy-4-methylpentanoate + Coenzyme A + proton <=> 3-methyl-2-oxobutanoate + Acetyl-CoA + Water in the cytoplasm. 3-methyl-2-oxobutanoate synthase (EC 2.3.3.13, 4.1.3.12), encoded by 231023.4.3424.peg.
- Water + Nicotinamide adenine dinucleotide + L-valine <=> 3-methyl-2-oxobutanoate + proton + Nicotinamide adenine dinucleotide - reduced + Ammonium in the cytoplasm. Valine dehydrogenase (NAD+) (EC 1.4.1.23), encoded by 231023.4.1543.peg.
- proton + Pyruvate + Thiamine diphosphate => Carbon dioxide + Hydroxy ethyl Thiamin diphosphate in the cytoplasm. pyruvatethiamin diphosphate acetaldehydetransferase (EC 2.2.1.6), encoded by (YSA_RS08945 and YSA_RS08940) or YSA_RS14860.
- (S)-2-Acetolactate + Thiamine diphosphate <=> Hydroxy ethyl Thiamin diphosphate + Pyruvate in the cytoplasm. 2-Acetolactate pyruvate-lyase (carboxylating) (EC 2.2.1.6), encoded by 231023.4.1608_7.peg or 231023.4.1609_6.peg or 231023.4.3875_6.peg.
- S-Acetyldihydrolipoamide + Thiamine diphosphate => Hydroxy ethyl Thiamin diphosphate + lipoamide in the cytoplasm. Lipoamide synthase (EC 1.2.4.1), encoded by YSA_RS14860.
- 2-methylbutanoyl-CoA(4-) + Flavin adenine dinucleotide oxidized <=> 2-methylcrotonoyl-CoA(4-) + Flavin adenine dinucleotide reduced in the cytoplasm. (S)-2-methylbutanoyl-coa[c]:acceptor 2,3-oxidoreductase (EC 1.3.8.1, 1.3.8.7, 1.3.99.12), encoded by YSA_RS03865 or YSA_RS28195.
- (S)-3-Hydroxyisobutyryl-CoA + Water => 3-hydroxy-2-methylpropanoate + Coenzyme A + proton in the cytoplasm. 3-hydroxyisobutyryl-CoA hydrolase (EC 3.1.2.4), encoded by YSA_RS29095.
- 3-hydroxy-2-methylpropanoate + Nicotinamide adenine dinucleotide => 2-methyl-3-oxopropanoate + proton + Nicotinamide adenine dinucleotide - reduced in the cytoplasm. 3 hydroxyisobutyrate dehydrogenase (EC 1.1.1.31), encoded by YSA_RS08850 or YSA_RS19165 or YSA_RS14655 or YSA_RS04280 or YSA_RS04735.
- 2-methyl-3-oxopropanoate + Coenzyme A + Nicotinamide adenine dinucleotide => Carbon dioxide + Nicotinamide adenine dinucleotide - reduced + Propanoyl-CoA in the cytoplasm. methylmalonate-semialdehyde dehydrogenase (EC 1.2.1.27), encoded by YSA_RS08855 or YSA_RS16260.
- 2 2-methylbutanoyl-CoA(4-) + O2 => 2 2-methylcrotonoyl-CoA(4-) + 2 Water in the cytoplasm. (S)-2-methylbutanoyl-CoA:oxygen 2,3-oxidoreductase (EC 1.3.8.1), encoded by YSA_RS05450 or YSA_RS03855 or YSA_RS24615 or YSA_RS24325 or YSA_RS04780 or YSA_RS29100.
- 2 isobutyryl-CoA(4-) + O2 => 2 2-Methylprop-2-enoyl-CoA + 2 Water in the cytoplasm. acyl-CoA dehydrogenase (Isobutiryl-CoA) (EC 1.3.8.1), encoded by YSA_RS24615 or YSA_RS03855 or YSA_RS05450 or YSA_RS29100 or YSA_RS04780 or YSA_RS24325.
- Flavin adenine dinucleotide oxidized + isobutyryl-CoA(4-) <=> 2-Methylprop-2-enoyl-CoA + Flavin adenine dinucleotide reduced in the cytoplasm. 2-Methylpropanoyl-coa[c]:(acceptor) 2,3-oxidoreductase (EC 1.3.8.1, 1.3.8.7, 1.3.99.12), encoded by YSA_RS28195 or YSA_RS03865.
- (R)-2,3-Dihydroxy-3-methylbutanoate => 3-methyl-2-oxobutanoate + Water in the cytoplasm. dihydroxy-acid dehydratase (2,3-dihydroxy-3-methylbutanoate) (EC 4.2.1.9), encoded by 231023.4.2122.peg.
- D-erythro-3-Methylmalate + Nicotinamide adenine dinucleotide => 2-Oxobutanoate + Carbon dioxide + Nicotinamide adenine dinucleotide - reduced in the cytoplasm. (2R,3S)-3-methylmalate:NAD+ oxidoreductase, encoded by 231023.4.890.peg.
- 3-Carboxy-2-hydroxy-4-methylpentanoate + Nicotinamide adenine dinucleotide <=> 3-Carboxy-4-methyl-2-oxopentanoate + proton + Nicotinamide adenine dinucleotide - reduced in the cytoplasm. 3-isopropylmalate dehydrogenase (EC 1.1.1.85), encoded by 231023.4.890.peg.
- 3-Carboxy-4-methyl-2-oxopentanoate + proton => 4-methyl-2-oxopentanoate + Carbon dioxide in the cytoplasm. 2-Oxo-4-methyl-3-carboxypentanoate decarboxylation (EC 1.1.1.85), no gene assigned.
- 3-Carboxy-2-hydroxy-4-methylpentanoate <=> 2-Isopropylmaleate + Water in the cytoplasm. 3-isopropylmalate dehydratase (EC 4.2.1.33), encoded by 231023.4.892_16.peg or 231023.4.893_15.peg.
- 2-Isopropylmaleate + Water <=> 3-Carboxy-3-hydroxy-4-methylpentanoate in the cytoplasm. 2-isopropylmalate hydratase (EC 4.2.1.33), encoded by 231023.4.892_16.peg or 231023.4.893_15.peg.
- (R)-2,3-Dihydroxy-3-methylbutanoate + Nicotinamide adenine dinucleotide phosphate <=> (S)-2-Acetolactate + proton + Nicotinamide adenine dinucleotide phosphate - reduced in the cytoplasm. ketol-acid reductoisomerase (2,3-dihydroxy-3-methylbutanoate) (EC 1.1.1.86), encoded by 231023.4.1607.peg.
- (S)-2-Acetolactate <=> 2-Oxo-3-hydroxyisovalerate in the cytoplasm. (S)-2-Acetolactate isomerase (EC 5.4.99.3, 1.1.1.86), encoded by 231023.4.1607.peg.
- (R)-2,3-Dihydroxy-3-methylbutanoate + Nicotinamide adenine dinucleotide phosphate <=> 2-Oxo-3-hydroxyisovalerate + proton + Nicotinamide adenine dinucleotide phosphate - reduced in the cytoplasm. ketol-acid reductoisomerase (2,3-dihydroxy-3-methylbutanoate) (EC 1.1.1.86), encoded by 231023.4.1607.peg.
- Water + L-leucine + Nicotinamide adenine dinucleotide => 4-methyl-2-oxopentanoate + proton + Nicotinamide adenine dinucleotide - reduced + Ammonium in the cytoplasm. L-leucine:NAD+ oxidoreductase(deaminating) irreversible, encoded by 231023.4.1543.peg.
- Water + L-isoleucine + Nicotinamide adenine dinucleotide => 3-methyl-2-oxopentanoate + proton + Nicotinamide adenine dinucleotide - reduced + Ammonium in the cytoplasm. ile-L[c]:nad[c]+ oxidoreductase(deaminating) irreversible, encoded by 231023.4.1543.peg.
- 2-methylacetoacetyl-CoA(4-) + Coenzyme A => Acetyl-CoA + Propanoyl-CoA in the cytoplasm. 2-Methylacetyl-CoA thiolase (EC 2.3.1.16), encoded by YSA_RS16180 or YSA_RS24175 or YSA_RS03860 or YSA_RS04715 or YSA_RS04275.
- Coenzyme A + 3-oxopropanoate + Nicotinamide adenine dinucleotide => Acetyl-CoA + Carbon dioxide + Nicotinamide adenine dinucleotide - reduced in the cytoplasm. methylmalonate-semialdehyde dehydrogenase (malonic semialdehyde) (EC 1.2.1.27), encoded by YSA_RS08855 or YSA_RS16260.
- Acetoacetate + Succinyl-CoA => Acetoacetyl-CoA + Succinate in the cytoplasm. 3-oxoacid CoA-transferase (Succinyl-CoA: acetoacetate) (EC 2.8.3.5), no gene assigned.

Subsystem: Valine, leucine, and isoleucine metabolism